One subsystem of output_orthofinder_from_HS (PaulineGHG/aucomana), a genome-scale metabolic model of an organism or community that the file does not name: 3 reactions and 3 genes.

1. nicotinate-nucleotide--dimethylbenzimidazole phosphoribosyltransferase
   adenine + β-nicotinate D-ribonucleotide → nicotinate + adenine ribotide phosphate + H+  (cytosol)
   Genes: EC042_2229

2. cobalamin 5'-phosphate synthase
   adenosylcobinamide-GDP + adenine ribotide phosphate → Coα-[α-(adenin-9-yl)]-Coβ-adenosylcobamide 5'-phosphate + GMP + H+  (cytosol)
   Genes: EC042_2230

3. alpha-ribazole phosphatase
   Coα-[α-(adenin-9-yl)]-Coβ-adenosylcobamide 5'-phosphate + H2O → Coα-[α-(adenin-7-yl)]-Coβ-adenosylcobamide + phosphate  (cytosol)
   Genes: EC042_0673

Genes: EC042_2229, EC042_2230, EC042_0673

Subsystem: adeninyl adenosylcobamide biosynthesis from adenosylcobinamide-GDP